# Valine, leucine and isoleucine biosynthesis - Blochmannia endosymbiont of Camponotus modoc
KEGG pathway bem00290
Organism: Blochmannia endosymbiont of Camponotus modoc (Prokaryotes > Bacteria > Enterobacteria > Blochmanniella)
Genes are placed on KEGG's reference pathway by orthology. The organism may not use every step.
Class: Metabolism > Amino acid metabolism

## Valine/isoleucine biosynthesis, pyruvate => valine / 2-oxobutanoate => isoleucine (module M00019, complete in this genome)
(1) Pyruvate => (S)-2-Acetolactate. (S)-2-Acetolactate + CO2 <=> 2 Pyruvate (R00226, EC 2.2.1.6). Catalysed by acetolactate synthase I/II/III large subunit: ilvG (M9396_02680); acetolactate synthase II small subunit: ilvM (M9396_02685).
(2) (S)-2-Acetolactate <=> 3-Hydroxy-3-methyl-2-oxobutanoic acid (R05071, EC 1.1.1.86). Catalysed by ketol-acid reductoisomerase: ilvC (M9396_02705).
(3) 3-Hydroxy-3-methyl-2-oxobutanoic acid <=> (R)-2,3-Dihydroxy-3-methylbutanoate. (R)-2,3-Dihydroxy-3-methylbutanoate + NADP+ <=> 3-Hydroxy-3-methyl-2-oxobutanoic acid + NADPH + H+ (R04440, EC 1.1.1.86). Catalysed by ketol-acid reductoisomerase: ilvC.
- Alternative to steps 2-3: (S)-2-Acetolactate => (R)-2,3-Dihydroxy-3-methylbutanoate. (R)-2,3-Dihydroxy-3-methylbutanoate + NADP+ <=> (S)-2-Acetolactate + NADPH + H+ (R04439, EC 1.1.1.86). Catalysed by ketol-acid reductoisomerase: ilvC.
(4) (R)-2,3-Dihydroxy-3-methylbutanoate => 3-Methyl-2-oxobutanoic acid. (R)-2,3-Dihydroxy-3-methylbutanoate <=> 3-Methyl-2-oxobutanoic acid + H2O (R04441, EC 4.2.1.9). Catalysed by dihydroxy-acid dehydratase: ilvD (M9396_02695).
(5) 3-Methyl-2-oxobutanoic acid => L-Valine. L-Valine + 2-Oxoglutarate <=> 3-Methyl-2-oxobutanoic acid + L-Glutamate (R01214, EC 2.6.1.42). Catalysed by branched-chain amino acid aminotransferase: M9396_02690.
(6) New starting compound: 2-Oxobutanoate => (S)-2-Aceto-2-hydroxybutanoate. Pyruvate + 2-Oxobutanoate <=> (S)-2-Aceto-2-hydroxybutanoate + CO2 (R08648, EC 2.2.1.6). Catalysed by acetolactate synthase I/II/III large subunit: ilvG; acetolactate synthase II small subunit: ilvM.
(7) (S)-2-Aceto-2-hydroxybutanoate <=> (R)-3-Hydroxy-3-methyl-2-oxopentanoate (R05069, EC 1.1.1.86). Catalysed by ketol-acid reductoisomerase: ilvC.
(8) (R)-3-Hydroxy-3-methyl-2-oxopentanoate <=> (R)-2,3-Dihydroxy-3-methylpentanoate. (R)-2,3-Dihydroxy-3-methylpentanoate + NADP+ <=> (R)-3-Hydroxy-3-methyl-2-oxopentanoate + NADPH + H+ (R05068, EC 1.1.1.86). Catalysed by ketol-acid reductoisomerase: ilvC.
(9) (R)-2,3-Dihydroxy-3-methylpentanoate => (S)-3-Methyl-2-oxopentanoic acid. (R)-2,3-Dihydroxy-3-methylpentanoate <=> (S)-3-Methyl-2-oxopentanoic acid + H2O (R05070, EC 4.2.1.9). Catalysed by dihydroxy-acid dehydratase: ilvD.
(10) (S)-3-Methyl-2-oxopentanoic acid => L-Isoleucine. L-Isoleucine + 2-Oxoglutarate <=> (S)-3-Methyl-2-oxopentanoic acid + L-Glutamate (R02199, EC 2.6.1.42). Catalysed by branched-chain amino acid aminotransferase: M9396_02690.

## Leucine biosynthesis, 2-oxoisovalerate => 2-oxoisocaproate (module M00432, complete in this genome)
(1) 3-Methyl-2-oxobutanoic acid + Acetyl-CoA => alpha-Isopropylmalate. alpha-Isopropylmalate + CoA <=> Acetyl-CoA + 3-Methyl-2-oxobutanoic acid + H2O (R01213, EC 2.3.3.13). Catalysed by 2-isopropylmalate synthase: leuA (M9396_01780).
(2) alpha-Isopropylmalate <=> (2R,3S)-3-Isopropylmalate. alpha-Isopropylmalate <=> 2-Isopropylmaleate + H2O (R03968, EC 4.2.1.33). Catalysed by 3-isopropylmalate/(R)-2-methylmalate dehydratase large subunit: leuC (M9396_01790); 3-isopropylmalate/(R)-2-methylmalate dehydratase small subunit: leuD (M9396_01795). Then: (2R,3S)-3-Isopropylmalate <=> 2-Isopropylmaleate + H2O (R04001, EC 4.2.1.33). Catalysed by 3-isopropylmalate/(R)-2-methylmalate dehydratase large subunit: leuC; 3-isopropylmalate/(R)-2-methylmalate dehydratase small subunit: leuD.
(3) (2R,3S)-3-Isopropylmalate => 4-Methyl-2-oxopentanoate. (2R,3S)-3-Isopropylmalate + NAD+ <=> (2S)-2-Isopropyl-3-oxosuccinate + NADH + H+ (R04426, EC 1.1.1.85). Catalysed by 3-isopropylmalate dehydrogenase: leuB (M9396_01785). Then: 4-Methyl-2-oxopentanoate + CO2 <=> (2S)-2-Isopropyl-3-oxosuccinate (R01652). Non-enzymatic.

## Isoleucine biosynthesis, pyruvate => 2-oxobutanoate (module M00535, partly present)
(1) Pyruvate => (R)-2-Methylmalate. Reaction R07399. No gene is listed for this step.
(2) (R)-2-Methylmalate => 2-Methylmaleate. (R)-2-Methylmalate <=> 2-Methylmaleate + H2O (R03896, EC 4.2.1.35). Catalysed by 3-isopropylmalate/(R)-2-methylmalate dehydratase large subunit: leuC; 3-isopropylmalate/(R)-2-methylmalate dehydratase small subunit: leuD.
(3) 2-Methylmaleate => D-erythro-3-Methylmalate. 2-Methylmaleate + H2O <=> D-erythro-3-Methylmalate (R03898, EC 4.2.1.35). Catalysed by 3-isopropylmalate/(R)-2-methylmalate dehydratase large subunit: leuC; 3-isopropylmalate/(R)-2-methylmalate dehydratase small subunit: leuD.
(4) D-erythro-3-Methylmalate => 2-Oxobutanoate. 2-Oxobutanoate + CO2 + NADH + H+ <=> D-erythro-3-Methylmalate + NAD+ (R00994, EC 1.1.1.85). Catalysed by 3-isopropylmalate dehydrogenase: leuB.

## Further reactions
- L-Threonine => 2-Oxobutanoate. L-Threonine <=> 2-Oxobutanoate + Ammonia (R00996, EC 4.3.1.19). Catalysed by threonine dehydratase: ilvA (M9396_02700).
- L-Leucine <=> 4-Methyl-2-oxopentanoate. L-Leucine + 2-Oxoglutarate <=> 4-Methyl-2-oxopentanoate + L-Glutamate (R01090, EC 2.6.1.42). Catalysed by branched-chain amino acid aminotransferase: M9396_02690.

## Modules complete in this genome
- Valine/isoleucine biosynthesis, pyruvate => valine / 2-oxobutanoate => isoleucine (M00019)
- Isoleucine biosynthesis, threonine => 2-oxobutanoate => isoleucine (M00570)
- Leucine biosynthesis, 2-oxoisovalerate => 2-oxoisocaproate (M00432)
